One subsystem of Oleispira_sp_MAG_04_testmultiplegenomes (TheMEMOLab/SalmonMicrobialGenomeAtlas_SMGA), a genome-scale metabolic model of an organism or community that the file does not name: 13 reactions and 22 genes.
The model file names no subsystems; reactions are grouped by the subsystem or pathway that their identifiers have in BiGG, VMH, KEGG or MetaCyc, so a group may be only a fragment of its pathway.

reaction | equation | compartment | EC | gene rule | PMID
Carbon dioxide ammonia ligase ADP forming carbamate phosphorylating | 2 ATP + H2O + CO2 + Ammonium -> 3 H+ + 2 ADP + Phosphate + Carbamoyl phosphate | cytosol | 6.3.4.16, 6.3.4.16- | Oleispira_sp._MAG_04__testmultiplegenomes.RAST.CDS.425 | -
L Aspartic acid oxygen oxidoreductase deaminating | H2O + O2 + L-Aspartate -> Hydrogen peroxide + Ammonium + Oxaloacetate | cytosol | 1.4.3.16, 1.4.3.2 | Oleispira_sp._MAG_04__testmultiplegenomes.RAST.CDS.3368 | -
L Aspartate 2 oxoglutarate aminotransferase | 2-Oxoglutarate + L-Aspartate <-> L-Glutamate + Oxaloacetate | cytosol | 2.6.1.1 | Oleispira_sp._MAG_04__testmultiplegenomes.RAST.CDS.2234 or (Oleispira_sp._MAG_04__testmultiplegenomes.RAST.CDS.917 or Oleispira_sp._MAG_04__testmultiplegenomes.RAST.CDS.3677) | -
L Glutamate NADP plus oxidoreductase transaminating | NADP+ + 2 L-Glutamate <-> H+ + NADPH + 2-Oxoglutarate + L-Glutamine | cytosol | 1.4.1.13 | Oleispira_sp._MAG_04__testmultiplegenomes.RAST.CDS.1166 and (Oleispira_sp._MAG_04__testmultiplegenomes.RAST.CDS.736 or Oleispira_sp._MAG_04__testmultiplegenomes.RAST.CDS.427 or Oleispira_sp._MAG_04__testmultiplegenomes.RAST.CDS.1167) | -
L glutamate NAD plus oxidoreductase deaminating | H2O + NAD+ + L-Glutamate <-> H+ + Ammonium + NADH + 2-Oxoglutarate | cytosol | 1.4.1.2, 1.4.1.3, 1.4.1.4 | Oleispira_sp._MAG_04__testmultiplegenomes.RAST.CDS.1975 | -
L Glutamate NADP plus oxidoreductase deaminating | H2O + NADP+ + L-Glutamate <-> H+ + Ammonium + NADPH + 2-Oxoglutarate | cytosol | 1.4.1.3, 1.4.1.4 | (Oleispira_sp._MAG_04__testmultiplegenomes.RAST.CDS.1167 or Oleispira_sp._MAG_04__testmultiplegenomes.RAST.CDS.736 or Oleispira_sp._MAG_04__testmultiplegenomes.RAST.CDS.427) or Oleispira_sp._MAG_04__testmultiplegenomes.RAST.CDS.1166 or Oleispira_sp._MAG_04__testmultiplegenomes.RAST.CDS.1908 | -
L Alanine 2 oxoglutarate aminotransferase | 2-Oxoglutarate + L-Alanine <-> Pyruvate + L-Glutamate | cytosol | 2.6.1.2 | Oleispira_sp._MAG_04__testmultiplegenomes.RAST.CDS.2474 | -
L Glutamate ammonia ligase ADP forming | ATP + Ammonium + L-Glutamate -> H+ + ADP + Phosphate + L-Glutamine | cytosol | 6.3.1.2 | Oleispira_sp._MAG_04__testmultiplegenomes.RAST.CDS.3112 | -
L Glutamine amidohydrolase | H2O + L-Glutamine -> Ammonium + L-Glutamate | cytosol | 3.5.1.2, 3.5.1.38, 6.3.5.4 | Oleispira_sp._MAG_04__testmultiplegenomes.RAST.CDS.3494 or Oleispira_sp._MAG_04__testmultiplegenomes.RAST.CDS.1362 or Oleispira_sp._MAG_04__testmultiplegenomes.RAST.CDS.1773 or Oleispira_sp._MAG_04__testmultiplegenomes.RAST.CDS.1361 | -
S 1 pyrroline 5 carboxylate NADP plus oxidoreductase | 2 H2O + NADP+ + 1-Pyrroline-5-carboxylate <-> H+ + NADPH + L-Glutamate | cytosol | 1.5.1.12 | Oleispira_sp._MAG_04__testmultiplegenomes.RAST.CDS.2398 | -
L glutamine D fructose 6 phosphate isomerase deaminating | L-Glutamine + D-Fructose 6-phosphate <-> L-Glutamate + D-Glucosamine 6-phosphate | cytosol | 2.6.1.16 | Oleispira_sp._MAG_04__testmultiplegenomes.RAST.CDS.3025 or Oleispira_sp._MAG_04__testmultiplegenomes.RAST.CDS.879 | -
L Citrulline L aspartate ligase AMP forming | ATP + L-Aspartate + L-Citrulline -> 2 H+ + Diphosphate + AMP + N(omega)-(L-Arginino)succinate | cytosol | 6.3.4.5 | Oleispira_sp._MAG_04__testmultiplegenomes.RAST.CDS.1653 | -
2 Nomega L argininosuccinate arginine lyase fumarate forming | N(omega)-(L-Arginino)succinate <-> L-Arginine + Fumarate | cytosol | 4.3.2.1 | Oleispira_sp._MAG_04__testmultiplegenomes.RAST.CDS.1846 | -

Subsystem: Alanine, aspartate and glutamate metabolism